# Phospholipid Biosynthesis CL(17:0cycw7/18:1(9Z)/17:0cycw7/14:0) (SMP0001479, PW001464)

Organism: Escherichia coli
Category: Metabolite Pathway / Metabolic

## Summary
Phospholipids are membrane components in E. coli. The major phospholipids of E. coli are phosphatidylethanolamine, phosphatidylglycerol, and cardiolipin. All phospholipids contain sn-glycerol-3-phosphate esterified with fatty acids at the sn-1 and sn-2 positions. The reaction starts from a glycerone phosphate (dihydroxyacetone phosphate) produced in glycolysis. The glycerone phosphate is transformed into an sn-glycerol 3-phosphate (glycerol 3 phosphate) by NADPH-driven glycerol-3-phosphate dehydrogenase. sn-Glycerol 3-phosphate is transformed to a 1-acyl-sn-glycerol 3-phosphate (lysophosphatidic acid). This can be achieved by an sn-glycerol-3-phosphate acyltransferase that interacts either with a long-chain acyl-CoA or with an acyl-[acp]. The 1-acyl-sn-glycerol 3-phosphate is transformed into a 1,2-diacyl-sn-glycerol 3-phosphate (phosphatidic acid) through a 1-acylglycerol-3-phosphate O-acyltransferase. This compound is then converted into a CPD-diacylglycerol through a CTP phosphatidate cytididyltransferase. CPD-diacylglycerol can be transformed either into an L-1-phosphatidylserine or an L-1-phosphatidylglycerol-phosphate through a phosphatidylserine synthase or a phosphatidylglycerophosphate synthase, respectively. The L-1-phosphatidylserine transforms into L-1-phosphatidylethanolamine through a phosphatidylserine decarboxylase. On the other hand, L-1-phosphatidylglycerol-phosphate gets transformed into an L-1-phosphatidyl-glycerol through a phosphatidylglycerophosphatase. These 2 products combine to produce a cardiolipin and an ethanolamine. The L-1 phosphatidyl-glycerol can also interact with cardiolipin synthase resulting in a glycerol and a cardiolipin.

## Reactions
1. Dihydroxyacetone phosphate + Hydrogen Ion + NADPH => NADP + Glycerol 3-phosphate; catalyst: glycerol-3-phosphate dehydrogenase (aerobic) (gpsA); EC 1.1.1.94
2. Acyl carrier protein (acpP) + Glycerol 3-phosphate => Acyl carrier protein (acpP) + LPA(18:1(9Z)/0:0); catalyst: Glycerol-3-phosphate acyltransferase (plsB)
3. LPA(18:1(9Z)/0:0) + Stearoyl-CoA => Coenzyme A + DG(19:1(9Z)/18:1(9Z)/0:0); catalyst: 1-acyl-sn-glycerol-3-phosphate acyltransferase (plsC)
4. Cytidine triphosphate + Hydrogen Ion + DG(19:1(9Z)/18:1(9Z)/0:0) => CDP-DG(19:1(9Z)/18:1(9Z)) + Pyrophosphate; catalyst: Phosphatidate cytidylyltransferase (cdsA)
5. CDP-DG(19:1(9Z)/18:1(9Z)) + Glycerol 3-phosphate => Cytidine monophosphate + Hydrogen Ion + PGP(18:1(9Z)/18:1(9Z)); catalyst: CDP-diacylglycerol--glycerol-3-phosphate 3-phosphatidyltransferase (pgsA)
6. CDP-DG(19:1(9Z)/18:1(9Z)) + L-Serine => Cytidine monophosphate + Hydrogen Ion + PS(19:iso/18:1(9Z)); catalyst: CDP-diacylglycerol--serine O-phosphatidyltransferase (pssA)
7. Acyl carrier protein (acpP) + LPA(18:1(9Z)/0:0) => Acyl carrier protein (acpP) + DG(19:1(9Z)/18:1(9Z)/0:0); catalyst: 1-acyl-sn-glycerol-3-phosphate acyltransferase (plsC)
8. Octadecenoyl-CoA (N-C18:1CoA) + Glycerol 3-phosphate => Coenzyme A + LPA(18:1(9Z)/0:0); catalyst: Glycerol-3-phosphate acyltransferase (plsB)
9. PE(17:0cycw7c/17:0cycw7c) + PG(18:1(9Z)/14:0(3-OH)) => Ethanolamine + CL(17:0cycw7c/18:1(9Z)/17:0cycw7c/14:0); catalyst: cardiolipin synthase c (clsC)

## Linked pathways
glycolysis and pyruvate dehydrogenase (SMP00807)

## Proteins
1-acyl-sn-glycerol-3-phosphate acyltransferase (plsC, P26647); Glycerol-3-phosphate dehydrogenase [NAD(P)+] (gpsA, P0A6S7); CDP-diacylglycerol--serine O-phosphatidyltransferase (pssA, P23830); Acyl carrier protein (acpP, P0A6A8); Glycerol-3-phosphate acyltransferase (plsB, P0A7A7); CDP-diacylglycerol--glycerol-3-phosphate 3-phosphatidyltransferase (pgsA, P0ABF8); cardiolipin synthase c (clsC, P75919); Phosphatidate cytidylyltransferase (cdsA, P0ABG1)

## Metabolites
CDP-DG(19:1(9Z)/18:1(9Z)); CL(17:0cycw7c/18:1(9Z)/17:0cycw7c/14:0); Coenzyme A; Cytidine monophosphate; Cytidine triphosphate; DG(19:1(9Z)/18:1(9Z)/0:0); Dihydroxyacetone phosphate; Ethanolamine; Glycerol 3-phosphate; Hydrogen Ion; L-Serine; LPA(18:1(9Z)/0:0); NADP; NADPH; Octadecenoyl-CoA (N-C18:1CoA); PE(17:0cycw7c/17:0cycw7c); PG(18:1(9Z)/14:0(3-OH)); PGP(18:1(9Z)/18:1(9Z)); PS(19:iso/18:1(9Z)); Pyrophosphate; Stearoyl-CoA

## References
PMID 26443744, PMID 8041620, PMID 9278503, PMID 16738553, PMID 10074094, PMID 6251087, PMID 6997313, PMID 1557036, PMID 2995358, PMID 2002065, PMID 9205837, PMID 3042771, PMID 7610040, PMID 3003065, PMID 8195097, PMID 9097040, PMID 2846511, PMID 8940025